One subsystem of Listeria_grayi_DSM_20601 (opencobra/cobratoolbox), a genome-scale metabolic model of Listeria grayi DSM 20601: 3 reactions and 2 genes.

1. Aminobutyraldehyde Dehydrogenase, EC 1.2.1.-, 1.2.1.19, 1.2.1.3
   4-Aminobutanal + H2O + NAD+ => 4-Aminobutanoate + 2 H+ + NADH  (cytosol)
   Genes: 525367.9.peg.1227

2. 4-Aminobutyraldehyde:nad[c]+ oxidoreductase
   4-Aminobutanal + H2O + NADP+ <=> 4-Aminobutanoate + 2 H+ + NADPH  (cytosol)
   Genes: 525367.9.peg.1227

3. Aspartate 1-Decarboxylase, EC 4.1.1.11, 4.1.1.15
   L-aspartate(1-) + H+ => beta-alanine + CO2  (cytosol)
   Genes: 525367.9.peg.1741

Genes: 525367.9.peg.1227, 525367.9.peg.1741

Subsystem: beta-Alanine metabolism